iEH410 (abhineet-agarwal/iGEM-IITB), a genome-scale metabolic model of an organism or community that the file does not name: subsystems with one or two reactions
The model file names no subsystems; reactions are grouped by the subsystem or pathway that their identifiers have in BiGG, VMH, KEGG or MetaCyc, so a group may be only a fragment of its pathway.

Aminobenzoate degradation
- L-Aspartate + 2-Oxoglutarate <-> Oxaloacetate + L-Glutamate in the cytoplasm. aspartate aminotransferase, no gene assigned.

Valine, leucine and isoleucine degradation
- H2O + NAD+ + Acetaldehyde <-> 2 H+ + NADH + Acetate in the cytoplasm. aldehyde dehydrogenase (NADP+ / NAD+) (EC 1.2.1.3), no gene assigned.

Nucleotide Metabolism
- Ammonia (Ammoniak) + ATP(4-) + UTP -> phosphate + H+ + ADP + CTP in the cytoplasm. CTP synthase (EC 6.3.4.2), no gene assigned.

Cysteine Metabolism
- H2O + L-Cysteine -> pyruvate + Hydrogen sulfide + Ammonium in the cytoplasm. cysteine Desulfhydrase (EC 4.4.1.1, 4.4.1.28, 4.4.1.8), no gene assigned.
- H2O + O2 + Sulfite <-> Hydrogen peroxide + Sulfate in the cytoplasm. " (EC 1.8.2.1), no gene assigned.

Folate biosynthesis
- 4-Aminobenzoate + 7,8-Dihydropterin pyrophosphate -> Diphosphate + Dihydropteroate in the cytoplasm. dihydropteroate synthase, no gene assigned.

Fructose and mannose metabolism
- Sedoheptulose 1,7-bisphosphate <-> D-Erythrose 4-phosphate + Dihydroxyacetone phosphate in the cytoplasm. fructose-bisphosphate aldolase (EC 4.1.2.13), no gene assigned.

Glutamate metabolism
- L-Glutamate + ATP(4-) + Ammonium -> phosphate + H+ + L-Glutamine + ADP in the cytoplasm. glutamine synthetase (EC 6.3.1.2), no gene assigned.
- H+ + L-Glutamate -> 4-Aminobutanoate + CO2 in the cytoplasm. Glutamate Decarboxylase (EC 4.1.1.15), no gene assigned.

Folate Metabolism
- Glycine + NAD+ + 5,6,7,8-Tetrahydrofolate -> CO2 + NADH + Ammonium + 5,10-Methylenetetrahydrofolate in the cytoplasm. Glycine Cleavage System (EC 1.4.4.2, 1.8.1.4, 2.1.2.10), no gene assigned.
- ATP(4-) + 2-Amino-4-hydroxy-6-hydroxymethyl-7,8-dihydropteridine -> H+ + AMP + 7,8-Dihydropterin pyrophosphate in the cytoplasm. 7.8-Dihydro-6-hydroxymethylpterin-pyrophosphokinase, no gene assigned.

Butanoate metabolism
- H2O + CO2 <-> H+ + Bicarbonate in the cytoplasm. HCO3 equilibration reaction (EC 4.2.1.1), no gene assigned.

Valine, leucine, and isoleucine metabolism
- 2-Oxoglutarate + L-Isoleucine <-> L-Glutamate + (S)-3-Methyl-2-oxopentanoate in the cytoplasm. isoleucine transaminase (EC 2.6.1.42), no gene assigned.
- NADPH + H+ + (S)-2-Aceto-2-hydroxybutanoate <-> NADP+ + (R)-2,3-Dihydroxy-3-methylpentanoate in the cytoplasm. ketol-acid reductoisomerase (2-Acetolactate) (EC 1.1.1.86), no gene assigned.

Methionine Metabolism
- L-Homocysteine + 5-Methyltetrahydrofolate -> H+ + 5,6,7,8-Tetrahydrofolate + L-Methionine in the cytoplasm. methionine synthase (EC 2.1.1.13), no gene assigned.
- H2O + ATP(4-) + L-Methionine -> Diphosphate + phosphate + S-Adenosyl-L-methionine in the cytoplasm. methionine adenosyltransferase (EC 2.5.1.6), no gene assigned.

Biomass and maintenance functions
- H2O + ATP(4-) -> phosphate + H+ + ADP in the cytoplasm. nucleoside-triphosphatase (ATP) (EC 3.6.1.15, 3.6.1.3, 3.6.1.5), no gene assigned.

Anaplerotic Reactions
- Oxaloacetate + ATP(4-) -> CO2 + ADP + Phosphoenolpyruvate in the cytoplasm. phosphoenolpyruvate carboxykinase (EC 4.1.1.49), no gene assigned.

Purine synthesis
- L-Aspartate + ATP(4-) + 5-amino-1-(5-phospho-D-ribosyl)imidazole-4-carboxylate -> phosphate + H+ + ADP + (S)-2-[5-Amino-1-(5-phospho-D-ribosyl)imidazole-4-carboxamido]succinate in the cytoplasm. phosphoribosylaminoimidazolesuccinocarboxamide synthase, no gene assigned.

Oxidative Phosphorylation
- NADPH + H+ + Oxidized thioredoxin -> NADP+ + Reduced thioredoxin in the cytoplasm. thioredoxin reductase (NADPH) (EC 1.6.4.5, 1.8.1.9), no gene assigned.